851.301 (emmamglass/PATHGENN): One carbon pool by folate
Organism: Fusobacterium nucleatum
16 reactions and 12 genes.
The model file names no subsystems; reactions are grouped by the subsystem or pathway that their identifiers have in BiGG, VMH, KEGG or MetaCyc, so a group may be only a fragment of its pathway.
The model names genes by KEGG entries, such as fpei:C4N17_03035. These are probably homologs, not this organism's own genes.

1. 5-Formyltetrahydrofolate:L-glutamate N-formiminotransferase (rxn02283_c), EC 2.1.2.5
   5-Formyltetrahydrofolate + L-Glutamate -> N-Formyl-L-glutamate + H+ + Tetrahydrofolate  (cytosol)
   Genes: fpei:C4N17_03035 or acf:AciM339_1462

2. Formate--Tetrahydrofolate Ligase (rxn31923_c), EC 6.3.4.3
   Formate + Tetrahydrofolate + ATP <-> ADP + Phosphate + 10-Formyltetrahydrofolate  (cytosol)
   Genes: fhw:RN87_01830

3. Methenyltetrahydrofolate Cyclohydrolase (rxn35246_c), EC 3.5.4.9
   H+ + 10-Formyltetrahydrofolate <-> H2O + 5-10-Methenyltetrahydrofolate  (cytosol)
   Genes: fne:FSDG_01731

4. N2-Formyl-N1-(5-phospho-D-ribosyl)glycinamide formyltransferase (rxn35343_c), EC 2.1.2.2
   N-Formyl-GAR + 2 H+ + Tetrahydrofolate <-> 5-10-Methenyltetrahydrofolate + GAR + H2O  (cytosol)
   Genes: fpei:C4N17_03770

5. Methylenetetrahydrofolate Dehydrogenase (Nadp+) (rxn32777_c), EC 1.5.1.5
   NADPH + 5-10-Methenyltetrahydrofolate <-> NADP + 5-10-Methylenetetrahydrofolate  (cytosol)
   Genes: fne:FSDG_01731

6. 5-Methyltetrahydrofolate:Nad+ Oxidoreductase (rxn35346_c), EC 1.5.1.20
   5-10-Methylenetetrahydrofolate + NADH + H+ <-> 5-Methyltetrahydrofolate + NAD  (cytosol)
   Genes: fpei:C4N17_03460 or bbar:RHAL1_02630

7. 5,10-methylenetetrahydrofolate reductase (FADH)-(NADP) (rxn31870_c), EC 1.5.1.20
   NADPH + H+ + 5-10-Methylenetetrahydrofolate <-> NADP + 5-Methyltetrahydrofolate  (cytosol)
   Genes: fpei:C4N17_03460 or bbar:RHAL1_02630

8. 5-Formiminotetrahydrofolate ammonia-lyase (cyclizing) (rxn01654_c), EC 4.3.1.4
   2 H+ + 5-Formiminotetrahydrofolate <-> NH3 + 5-10-Methenyltetrahydrofolate  (cytosol)
   Genes: acf:AciM339_1462

9. 10-Formyltetrahydrofolate:L-methionyl-tRNA N-formyltransferase (rxn30128_c), EC 2.1.2.9
   L-Methionyl-tRNA + 10-Formyltetrahydrofolate <-> N-Formylmethionyl-tRNA + H+ + Tetrahydrofolate  (cytosol)
   Genes: srb:P148_SR1C001G0826 or tmr:Tmar_0918 or fhw:RN87_04260

10. 5,6,7,8-Tetrahydrofolate:Nadp+ Oxidoreductase (rxn12649_c), EC 1.5.1.3
   Folate + 2 NADPH + 2 H+ <-> 2 NADP + Tetrahydrofolate  (cytosol)
   Genes: fhw:RN87_10960

11. 5,6,7,8-tetrahydrofolate:NADP+ oxidoreductase (rxn30104_c), EC 1.5.1.3
   NADP + Tetrahydrofolate <-> NADPH + H+ + Dihydrofolate  (cytosol)
   Genes: fhw:RN87_10960

12. Dihydrofolate:NAD+ oxidoreductase (rxn01601_c), EC 1.5.1.3
   Dihydrofolate + NAD <-> NADH + H+ + Folate  (cytosol)
   Genes: fhw:RN87_10960

13. 5,6,7,8-Tetrahydrofolate:NAD+ oxidoreductase (rxn14120_c), EC 1.5.1.3
   2 NAD + Tetrahydrofolate <-> 2 NADH + 2 H+ + Folate  (cytosol)
   Genes: fhw:RN87_10960

14. Dihydrofolate:NADP+ oxidoreductase (rxn01602_c), EC 1.5.1.3
   NADP + Dihydrofolate <-> NADPH + H+ + Folate  (cytosol)
   Genes: fhw:RN87_10960

15. 5,6,7,8-Tetrahydrofolate:NAD+ oxidoreductase (rxn32434_c), EC 1.5.1.3
   NADH + H+ + Dihydrofolate <-> NAD + Tetrahydrofolate  (cytosol)
   Genes: fhw:RN87_10960

16. 5-Formyltetrahydrofolate Cyclo-Ligase (rxn32228_c), EC 6.3.3.2
   ATP + 5-Formyltetrahydrofolate -> ADP + Phosphate + 5-10-Methenyltetrahydrofolate  (cytosol)
   Genes: fnc:HMPREF0946_00367